One subsystem of UTI89 (PaulineGHG/aucomana), a genome-scale metabolic model of an organism or community that the file does not name: 3 reactions and 3 genes.

- H2O + selenide + ATP -> selenophosphate + phosphate + AMP in the cytosol. selenophosphate synthase, encoded by UTI89_C1959.
- selenophosphate + an L-seryl-[tRNAsec] -> an L-selenocysteinyl-[tRNAsec] + phosphate in the cytosol. L-seryl-tRNA(Sec) selenium transferase, encoded by UTI89_C4133.
- a tRNAsec + L-serine + ATP -> an L-seryl-[tRNAsec] + diphosphate + AMP in the cytosol. seryl-tRNA synthetase, encoded by UTI89_C0908.

Subsystem: L-selenocysteine biosynthesis I (bacteria)